Reactions with no subsystem in Borrelia turicatae
Subsystem of 142.3 (emmamglass/Bacterial_Pathogens_GENRE_Database), a genome-scale metabolic model of Borrelia turicatae. It holds 112 reactions and 50 genes.
Gene identifiers with a prefix, such as fsi:Flexsi_0312, appear to be sequence matches in KEGG and can belong to other species.

1. ATP:adenylylsulfate 3'-phosphotransferase (rxn03372_c), EC 2.7.1.25
   Adenylylselenate + ATP <-> 3'-Phosphoadenylylselenate + ADP + H+  (cytosol)
   Genes: fsi:Flexsi_0312 or aol:S58_11700 or ahu:A6A40_03165 or aar:Acear_2132 or rpd:RPD_1153

2. ATP:N-acetyl-D-glucosamine 1-phosphotransferase (rxn15882_c), EC 2.7.1.162
   N-Acetyl-beta-D-glucosamine + ATP <-> 2-acetamido-2-deoxy-1-O-phosphonato-alpha-D-glucopyranose + ADP + H+  (cytosol)
   Genes: rva:Rvan_3095

3. Atp:L-Selenomethione S-Adenosyltransferase (rxn03264_c), EC 2.5.1.6
   Selenomethionine + H2O + ATP <-> Se-Adenosylselenomethionine + Phosphate + PPi + H+  (cytosol)
   Genes: btu:BT0376

4. diphosphate:D-fructose-6-phosphate 1-phosphotransferase (rxn31651_c), EC 2.7.1.90
   D-fructose-6-phosphate + PPi -> D-fructose-1,6-bisphosphate + ADP + Phosphate  (cytosol)
   Genes: btu:BT0020

5. Glucose 6-Phosphate Dehydrogenase (G6P-A) (rxn35355_c), EC 1.1.1.49
   NADP + 6-O-phosphonato-alpha-D-glucopyranose <-> NADPH + H+ + 6-phospho-D-glucono-1-5-lactone  (cytosol)
   Genes: btu:BT0636

6. Monocarboxylic acid amide amidohydrolase (rxn06522_c), EC 3.5.1.4
   Monocarboxylic acid amide + H2O <-> Carboxylic acid + NH3  (cytosol)
   Genes: lagg:B0E33_10030

7. 2-Acylglycerol Acylhydrolase (rxn00984_c), EC 3.1.1.23
   2-Glyceride + H2O <-> Carboxylic acid + H+ + Glycerol  (cytosol)
   Genes: psil:PMA3_17470

8. CTP,CTP,ATP:tRNA cytidylyl,cytidylyl,adenylyltransferase (rxn16219_c), EC 2.7.7.72
   tRNA precursor + ATP + 2 CTP <-> tRNA with a 3' CCA end + 3 PPi  (cytosol)
   Genes: btu:BT0706

9. ATP:tRNA adenylyltransferase (rxn16223_c), EC 2.7.7.72
   tRNA with a 3' CC + ATP <-> PPi + H+ + tRNA with a 3' CCA end  (cytosol)
   Genes: btu:BT0706

10. CTP:tRNA cytidylyltransferase (rxn16220_c), EC 2.7.7.72
   CTP + tRNA precursor <-> tRNA with a 3' cytidine + PPi  (cytosol)
   Genes: btu:BT0706

11. CTP:tRNA cytidylyltransferase (rxn16221_c), EC 2.7.7.72
   CTP + tRNA with a 3' cytidine <-> tRNA with a 3' CC + PPi + H+  (cytosol)
   Genes: btu:BT0706

12. (Deoxyribonucleotide)n:5'-phospho-(deoxyribonucleotide)m ligase (AMP-forming, NMN-forming) (rxn15043_c), EC 6.5.1.2
   DNA 5'-phosphate + NAD <-> Nicotinamide ribonucleotide + DNA + AMP  (cytosol)
   Genes: btu:BT0552 or rum:CK1_05510

13. (Deoxyribonucleotide)n:5'-phospho-(deoxyribonucleotide)m ligase (AMP-forming) (rxn15042_c), EC 6.5.1.1
   DNA 5'-phosphate + ATP <-> PPi + AMP + DNA  (cytosol)
   Genes: mgos:DIU38_006105

14. N-Acetylmuramoyl-Ala amidohydrolase (rxn02875_c), EC 3.5.1.28
   N-Acetylmuramoyl-Ala + H2O <-> N-Acetyl-D-muramoate + L-Alanine  (cytosol)
   Genes: bane:N187_03080 or hhw:NCTC503_02334 or aar:Acear_1587 or btu:BT0666

15. aminopeptidase (met-ala) (rxn30247_c)
   L-met-L-ala + H2O <-> L-Alanine + L-Methionine  (cytosol)

16. Protein biosynthesis (protein_rxn)
   0.5 L-Alanine + 0.25 L-Arginine + 0.5 L-Asparagine + 0.5 L-Aspartate + 0.05 L-Cysteine + 0.25 L-Glutamine + 0.5 L-Glutamate + 0.5 Glycine + 0.05 L-Histidine + 0.5 L-Isoleucine + 0.5 L-Leucine + 0.5 L-Lysine + 0.25 L-Methionine + 0.5 L-Phenylalanine + 0.25 L-Proline + 0.5 L-Serine + 0.5 L-Threonine + 0.05 L-Tryptophan + 0.25 L-Tyrosine + 0.5 L-Valine + H2O + 20 ATP -> Protein biosynthesis + 20 ADP + 20 Phosphate  (cytosol)

17. Biomass Reaction (biomass_GmNeg)
   0.4 Protein biosynthesis + 0.15 RNA transcription + 0.05 DNA replication + 0.05 Lipid + 0.2 Cofactor Pool + 20 H2O + 20 ATP -> Biomass + 20 ADP + 20 Phosphate  (cytosol)

18. Protein synthesis (B. subtilis) (rxn05296_c)
   0.4928 L-Glutamate + 0.7723 Glycine + 0.5051 L-Alanine + 0.6114 L-Lysine + 0.2801 L-Aspartate + 0.3653 L-Arginine + 0.4928 L-Glutamine + 0.4091 L-Serine + 0.2145 L-Methionine + 0.1028 L-Tryptophan + 0.3329 L-Phenylalanine + 0.2097 L-Tyrosine + 0.1073 L-Cysteine + 0.6555 L-Leucine + 0.1546 L-Histidine + 0.3041 L-Proline + 0.2801 L-Asparagine + 0.5807 L-Valine + 0.3526 L-Threonine + 0.5107 L-Isoleucine <-> Protein  (cytosol)

19. protein synthesis reaction (rxn12192_c)
   4.2 ATP + 0.05 L-Lysyl-tRNA + 0.13 L-Alanyl-tRNA + 0.07 L-Leucyl-tRNA + 0.03 L-Arginyl-tRNA + 0.04 Gln-tRNA(Gln) + 0.2 Glycyl-tRNA(Gly) + 0.02 L-Methionyl-tRNA + 0.04 L-Seryl-tRNA(Ser) + 0.08 L-Valyl-tRNA(Val) + 0.04 L-Prolyl-tRNA(Pro) + 0.02 L-Tyrosyl-tRNA(Tyr) + 0.04 L-Aspartyl-tRNA(Asp) + 0.04 L-Glutamyl-tRNA-Glu + 0.01 L-Histidyl-tRNA(His) + 0.05 L-Threonyl-tRNA(Thr) + 0.02 L-Cysteinyl-tRNA(Cys) + 0.05 L-Isoleucyl-tRNA(Ile) + 0.04 Asn-tRNA(Asn) + 0.02 L-Phenylalanyl-tRNA(Phe) + 0.01 L-Tryptophanyl-tRNA(Trp) <-> 0.0988 Protein + 0.04 tRNA(Gln) + 4.2 ADP + 4.2 Phosphate + 0.02 tRNA(Tyr) + 0.13 tRNA(Ala) + 0.03 tRNA(Arg) + 0.04 tRNA(Asn) + 0.04 tRNA(Asp) + 0.02 tRNA(Cys) + 0.04 tRNA-Glu + 0.2 tRNA(Gly) + 0.01 tRNA(His) + 0.05 tRNA(Ile) + 0.07 tRNA(Leu) + 0.05 tRNA(Lys) + 0.02 tRNA(Met) + 0.02 tRNA(Phe) + 0.04 tRNA(Pro) + 0.04 tRNA(Ser) + 0.05 tRNA(Thr) + 0.01 tRNA(Trp) + 0.08 tRNA(Val)  (cytosol)

20. alpha-1,4-glucan-protein synthase (UDP-forming) (rxn27511_c), EC 2.4.1.112
   UDP-GLUCOSE + Protein <-> Cpd-8540 + UDP  (cytosol)

21. alpha-1,4-glucan-protein synthase (UDP-forming) (rxn27512_c), EC 2.4.1.112
   General-Protein-Substrates + UDP-GLUCOSE <-> UDP + Cpd-8540  (cytosol)

22. rxn05787 (rxn05787_c)
   Protein <-> L-Glutamyl-tRNA-Glu  (cytosol)

23. L Glutamate Trna Glu Ligase Amp Forming (rxn31475_c)
   33 ATP + 26 L-Glutamate + 12 tRNA-Glu <-> 22 PPi + 43 AMP + 39 H+ + 6 L-Glutamyl-tRNA-Glu  (cytosol)

24. Glutamyl-tRNA synthetase, mitochondrial (rxn13032_c)
   ATP + L-Glutamate <-> PPi + AMP + L-Glutamyl-tRNA-Glu  (cytosol)

25. Protein Synthesis C (rxn31601_c)
   0.031 L-Cystine + 1.527 L-Glutamate + 0.044 Glycine + 1.153 L-Alanine + 5.7e-05 L-Lysine + 0.414 L-Aspartate + 0.096 L-Arginine + 0.612 L-Serine + 0.123 L-Methionine + 0.004 L-Tryptophan + 0.313 L-Phenylalanine + 0.244 L-Tyrosine + 1.509 L-Leucine + 0.091 L-Histidine + 0.762 L-Proline + 0.249 L-Valine + 0.175 L-Threonine + 0.464 L-Isoleucine <-> Protein  (cytosol)

26. rxn45461_c
   ATP + L-Alanine + ACP <-> PPi + AMP  (cytosol)

27. Selenocysteine reductase (rxn35484_c)
   Pyridoxine phosphate + Selenocysteine <-> Pyridoxal phosphate + L-Alanine + H+ + Selenide  (cytosol)

28. RXN-11040 (rxn28171_c)
   Selenide <-> Selenocysteine  (cytosol)

29. Pled (rxn26310_c), EC 2.7.7.65
   2 GTP <-> 2 PPi + 2 H+ + cdiGMP  (cytosol)
   Genes: ade:Adeh_1368 or amyy:YIM_28115 or hahe:ENC22_03535 or acp:A2cp1_2585

30. Phosphodiesterase (Misleading) (rxn26073_c), EC 3.1.4.52
   cdiGMP + H2O <-> 5'-Phosphoguanylyl(3'->5')guanosine + H+  (cytosol)
   Genes: amal:I607_15875 or salh:HMF8227_02526 or mad:HP15_p187g91 or ccr:CC_3396

31. 3'(2'),5'-BISPHOSPHATE-NUCLEOTIDASE-RXN (rxn32810_c), EC 3.1.3.7
   H2O + Adenosine 3-5-bisphosphate -> Phosphate + AMP  (cytosol)
   Genes: btu:BT0619 or dat:HRM2_10850 or kst:KSMBR1_2007

32. [enzyme]-S-sulfanylcysteine:tRNA-uridine sulfurtransferase(ATP-hydrolysing) (rxn14132_c), EC 2.8.1.4
   tRNA uridine + C15812 + ATP <-> C15811 + tRNA containing s2U + PPi + AMP  (cytosol)
   Genes: btu:BT0682

33. tRNA uridine 5-carboxymethylaminomethyl modification (rxn14208_c)
   Glycine + 5-Formyltetrahydrofolate + AH2 + tRNA containing s2U <-> Tetrahydrofolate + A + tRNA containing cnm5s2U + H2O  (cytosol)
   Genes: hmr:Hipma_0089 or plc:PAD_277 or btu:BT0178 or str:Sterm_4133 or btu:BT0179 or bthv:CQJ30_19060

34. R04242_c (rxn31447_c)
   3 THF-L-glutamate + 2 H+ <-> Poly-L-glutamate + 3 Tetrahydrofolate  (cytosol)

35. Bifunctional Dihydrofolate Reductase-Thymidylate Synthase 1 / Dhfr-Ts (Thy-1) (rxn00685_c), EC 1.5.1.3
   NAD + Tetrahydrofolate -> Folate + NADH + 3 H+  (cytosol)

36. Cofactor Pool (cofactor_rxn)
   0.005 BIOT + 0.005 Folate + 0.005 Nicotinamide + 0.005 Mn2+ + 0.005 Na+ + 0.005 Fe2+ + 0.005 Cl- + 0.005 PAN + 0.005 Pyridoxol + 0.005 ABEE + 0.005 Riboflavin + 0.005 Thiamin + 0.005 Co2+ + 0.005 Mg + 0.005 Ca2+ + 0.005 K+ + 0.005 Acetyl-CoA + 0.0005 CoA + 0.0005 FAD + 0.005 NAD + 0.005 NADH + 0.005 NADP + 0.005 NADPH + 0.005 ATP + 0.005 ADP + 0.5 Phosphate + 0.005 PPi + 0.005 GTP + 0.005 GDP -> Cofactor Pool  (cytosol)

37. tRNA containing 5-carboxymethylaminomethyl-2-thiouridine:oxygenoxidoreductase (rxn13976_c), EC 1.5.3.-
   tRNA containing cnm5s2U + H2O + O2 <-> H2O2 + Glyoxalate + tRNA containing 5-aminomethyl-2-thiouridine  (cytosol)
   Genes: cbla:CBLAS_1276

38. ASPAROXO-RXN (rxn19210_c), EC 2.6.1.-
   Glyoxalate + L-Asparagine <-> Glycine + 2-Oxosuccinamate  (cytosol)

39. Threonine dehydrogenase (rxn13143_c)
   H2O + NAD + L-Threonine <-> NADH + Acetate + Glycine + 2 H+  (cytosol)

40. O3-Acetyl-L-Serine:Thiosulfate 2-Amino-2-Carboxyethyltransferase (Reducing, L-Cysteine-Forming) (rxn05733_c), EC 2.5.1.47, 2.5.1.49
   H2S2O3 + O-Acetyl-L-serine + trdrd <-> Sulfite + Acetate + H+ + L-Cysteine + trdox  (cytosol)

41. biotin-synthase--ala-L-producing (rxn13428_c)
   2 S-Adenosyl-L-methionine + L-Cysteine + Dethiobiotin -> L-Alanine + 2 L-Methionine + BIOT + 2 Deoxyadenosine  (cytosol)

42. biotin synthase (rxn09531_c)
   S + Dethiobiotin <-> 2 H+ + BIOT  (cytosol)

43. rxn45360_c
   H2O + Dichloroacetate <-> Glyoxalate + 2 H+ + 2 Cl-  (cytosol)

44. rxn47850_c
   H+ + Cl- + Oxidized glutathione + Quinol <-> 2 GSH  (cytosol)

45. rxn41172_c, EC 1.8.4.2
   2 GSH + Protein-Disulfides <-> Protein-Dithiols  (cytosol)

46. Disulfide Reductase (rxn17257_c), EC 1.8.1.8
   Protein-Dithiols + NAD(P)+ <-> NADH-P-OR-NOP + Protein-Disulfides + H+  (cytosol)

47. 4-Aminobenzoate Hydroxylase (rxn18920_c), EC 1.14.13.27
   ABEE + O2 + 2 H+ + NADH-P-OR-NOP <-> p-Aminophenol + H2O + CO2 + NAD(P)+  (cytosol)

48. Nitric Oxide,Nad(P)H:Oxygen Oxidoreductase (rxn20769_c), EC 1.14.12.17
   2 O2 + 2 NO + NADH-P-OR-NOP <-> H+ + 2 Nitrate + NAD(P)+  (cytosol)

49. Nitrite:Nitrite Oxidoreductase (rxn16597_c), EC 1.7.6.1
   3 Nitrite <-> Nitrate + 2 NO + H2O + H+  (cytosol)

50. Nadh2-Dependent Aspartate Dehydrogenase (rxn17240_c), EC 1.4.1.21
   H2O + L-Aspartate + NAD(P)+ <-> NH3 + Oxaloacetate + H+ + NADH-P-OR-NOP  (cytosol)

51. S-adenosyl-L-methionine:tRNA 5-methylaminomethyl-2-thiouridinemethyltransferase (rxn14216_c), EC 2.1.1.61
   tRNA containing 5-aminomethyl-2-thiouridine + S-Adenosyl-L-methionine <-> tRNA containing 5-methylaminomethyl-2-thiouridylate + S-Adenosyl-homocysteine + H+  (cytosol)
   Genes: cbla:CBLAS_1276

52. S-Adenosyl-L-methionine:tRNA (guanine-N1-)-methyltransferase (rxn11548_c)
   tRNA guanine + S-Adenosyl-L-methionine <-> tRNA containing N1-methylguanine + S-Adenosyl-homocysteine + H+  (cytosol)
   Genes: btu:BT0698

53. S-adenosyl-L-methionine:rRNA (guanine-N2-)-methyltransferase (rxn07214_c), EC 2.1.1.171, 2.1.1.172, 2.1.1.173
   rRNA + S-Adenosyl-L-methionine <-> rRNA containing N2-methylguanine + S-Adenosyl-homocysteine  (cytosol)
   Genes: btu:BT0206 or sbac:BVH56_07955

54. Dolichyl-Diphosphooligosaccharide:Protein-L-Asparagine Oligopolysaccharidotransferase (rxn06620_c), EC 2.4.1.119, 2.4.99.18
   Protein asparagine + Oligosaccharide-PP-Dol <-> Glycoprotein with the oligosaccharide chain attached by N-glycosyl linkage to protein L-asparagine + Dolichyl diphosphate  (cytosol)
   Genes: nga:Ngar_c06000

55. Acylphosphatase (rxn34191_c), EC 3.6.1.7
   H2O + 1,3-Bisphospho-D-glycerate -> Phosphate + H+ + 3-Phosphoglycerate  (cytosol)
   Genes: bdu:BDU_13012

56. L-serine:tRNASec ligase (AMP-forming) (rxn31730_c), EC 6.1.1.11
   L-Serine + tRNA(Sec) + ATP <-> L-Seryl-tRNA(Sec) + 2 ADP + PPi + AMP  (cytosol)
   Genes: btu:BT0226

57. tRNA-guanine:queuine tRNA-ribosyltransferase (rxn06485_c), EC 2.4.2.29
   Base Q + tRNA guanine <-> tRNA queuine + Guanine  (cytosol)
   Genes: psf:PSE_3210 or btu:BT0809

58. Atp R Mevalonate 5 Phosphotransferase (rxn31430_c)
   9 ATP + 2 Mevalonic acid -> 9 ADP + 11 H+ + 9 5-phosphomevalonate  (cytosol)
   Genes: btu:BT0688

59. L-lysine:[tRNA(Ile2)]-cytidine34 ligase (AMP-forming) (rxn16439_c), EC 6.3.4.19
   [tRNA(Ile2)]-cytidine34 + ATP + L-Lysine <-> [tRNA(Ile2)]-lysidine34 + H2O + PPi + AMP  (cytosol)
   Genes: btu:BT0788

60. CDP diacylglycerol inositon 3-phosphatidyltransferase (rxn10737_c)
   L-Inositol + CDP-1,2-dihexadecanoylglycerol <-> 1-Phosphatidyl-myo-inositol + CMP + H+  (cytosol)

61. phospholipase C (rxn10633_c)
   H2O + 1-Phosphatidyl-myo-inositol <-> 1,2-Diacyl-sn-glycerol dihexadecanoyl + H+ + Inositol 1-phosphate  (cytosol)

62. palmitoyl-UDP-glucosyltransferase (monoglucosyl) (rxn10280_c)
   UDP-glucose + 1,2-Diacyl-sn-glycerol dihexadecanoyl <-> UDP + Monoglucosyl-1,2 dipalmitoylglycerol  (cytosol)

63. palmitoyl-UDP-glucosyltransferase (diglucosyl) (rxn10271_c)
   Monoglucosyl-1,2 dipalmitoylglycerol + UDP-glucose <-> Diglucosyl-1,2 dipalmitoylglycerol + UDP  (cytosol)

64. Lipid composition (lipid_rxn)
   0.005 Phosphatidylglycerophosphate ditetradecanoyl + 0.005 Phosphatidylglycerophosphate dihexadecanoyl + 0.005 Phosphatidylglycerol dioctadecanoyl + 0.005 Diglucosyl-1,2 dipalmitoylglycerol + 0.005 Diglucosyl-1,2 dimyristoylglycerol + 0.005 Monoglucosyl-1,2 dipalmitoylglycerol + 0.005 Monoglucosyl-1,2 dimyristoylglycerol -> Lipid  (cytosol)

65. CDP-Diacylglycerol pyrophostatase (n-C14:0) (rxn08200_c), EC 3.6.1.26
   CDP-1,2-ditetradecanoylglycerol + H2O <-> CMP + H+ + 1,2-ditetradecanoyl-sn-glycerol 3-phosphate  (cytosol)

66. Phospholipase A2 (phosphatidate, n-C14:0) (periplasm) (rxn09145_c), EC 3.1.1.4
   1,2-ditetradecanoyl-sn-glycerol 3-phosphate + H2O <-> Myristic acid + 1-tetradecanoyl-sn-glycerol 3-phosphate + 2 H+  (cytosol)

67. fatty acid synthase (n-C16:1) (rxn10665_c)
   3 NADPH + O2 + 4 H+ + Malonyl-CoA + Myristic acid <-> hexadecenoate + 3 H2O + 3 NADP + CoA + CO2  (cytosol)

68. b-ketoacyl synthetase (n-C16:1) (rxn10036_c)
   13 NADPH + Acetyl-CoA + 19 H+ + 7 Malonyl-CoA <-> 6 H2O + 13 NADP + 8 CoA + 7 CO2 + hexadecenoate  (cytosol)

69. Episterol Ester Hydrolase, Yeast-Specific (Extracellular) (rxn39075_c)
   H2O + 0.01 episterol ester, yeast-specific <-> 0.03 ocdca + 0.27 octadecenoate + H+ + 0.02 Palmitate + 0.015 Myristic acid + 0.01 Episterol + 0.655 hexadecenoate + 0.01 hexacosanoate  (cytosol)

70. rxn11305 (rxn11305_c)
   ATP + 8 NAD + 8 CoA + 8 FAD + Palmitate -> 8 NADH + PPi + AMP + 8 Acetyl-CoA + 8 H+ + 8 FADH2  (cytosol)

71. b-ketoacyl synthetase (n-C18:1) (rxn10030_c)
   15 NADPH + Acetyl-CoA + 22 H+ + 8 Malonyl-CoA <-> 7 H2O + 15 NADP + 9 CoA + 8 CO2 + octadecenoate  (cytosol)

72. phospholipase B (phosphatidylcholine), yeast-specific (rxn13382_c)
   H2O + 0.005 Lecithin <-> 0.27 Palmitate + 0.5 Glycerophosphocholine + 0.05 ocdca + 0.02 Decanoate + 0.06 ddca + 0.1 Myristic acid + 0.17 hexadecenoate + 0.24 octadecenoate + 0.09 octadecadienoate (n-C18:2)  (cytosol)

73. rxn45209_c
   ATP + ocdca + ACP <-> PPi + AMP  (cytosol)

74. Phospholipase A2 (phosphatidylethanolamine, n-C18:0) (periplasm) (rxn09156_c), EC 3.1.1.4
   H2O + phosphatidylethanolamine dioctadecanoyl <-> L-2-Lysophosphatidylethanolamine + 3 H+ + ocdca  (cytosol)

75. fatty acid synthase (n-C12:0) (rxn09440_c)
   Malonyl-CoA + Decanoate + 2 NADPH + 3 H+ -> ddca + H2O + 2 NADP + CoA + CO2  (cytosol)

76. fatty acid synthase (n-C14:0) (rxn09437_c)
   2 NADPH + 3 H+ + Malonyl-CoA + ddca -> H2O + 2 NADP + CoA + CO2 + Myristic acid  (cytosol)

77. Lysophospholipase L1 (2-acylglycerophosphotidate, n-C14:0) (periplasm) (rxn08797_c), EC 3.1.1.5
   H2O + 1-tetradecanoyl-sn-glycerol 3-phosphate <-> H+ + Glycerol-3-phosphate + Myristic acid  (cytosol)

78. acyl-ACP:sn-glycerol-3-phosphate 1-O-acyltransferase (rxn14401_c), EC 2.3.1.15
   Glycerol-3-phosphate + Acyl-[acyl-carrier protein] <-> 1-Acyl-sn-glycerol 3-phosphate + ACP  (cytosol)
   Genes: btu:BT0327

79. acyl-ACP:1-acyl-sn-glycerol-3-phosphate 2-O-acyltransferase (rxn14402_c), EC 2.3.1.51
   Acyl-[acyl-carrier protein] + 1-Acyl-sn-glycerol 3-phosphate <-> 1,2-diacyl-sn-glycerol 3-phosphate + ACP  (cytosol)
   Genes: btu:BT0037

80. glycoprotein-phosphatidylinositol phosphatidohydrolase (rxn07123_c), EC 3.1.4.50
   H2O <-> 1,2-diacyl-sn-glycerol 3-phosphate  (cytosol)

81. 1-tetradecanoyl-sn-glycerol 3-phosphate O-acyltransferase (n-C14:0) (rxn08084_c), EC 2.3.1.51
   Myristoyl-ACP + 1-tetradecanoyl-sn-glycerol 3-phosphate + H+ <-> 1,2-ditetradecanoyl-sn-glycerol 3-phosphate + ACP  (cytosol)

82. Fatty acid biosynthesis (n-C14:0) (rxn10097_c)
   Acetoacetyl-ACP + 5 Malonyl-acyl-carrierprotein- + 12 NADPH + 12 H+ <-> 6 H2O + 12 NADP + 5 CO2 + Myristoyl-ACP + 5 ACP  (cytosol)

83. rxn11303 (rxn11303_c)
   12 NADPH + 12 H+ + 6 Malonyl-acyl-carrierprotein- + Acyl-[acyl-carrier protein] <-> 6 H2O + 12 NADP + 6 CO2 + Myristoyl-ACP + 6 ACP  (cytosol)

84. Fatty acid biosynthesis (n-C18:2) (rxn30458_c)
   14 NADPH + 13 H+ + Acetoacetyl-ACP + 7 Malonyl-acyl-carrierprotein- <-> Octadecynoyl-ACP + 8 H2O + 14 NADP + 7 CO2 + 7 ACP  (cytosol)

85. fatty-acyl-ACP hydrolase (rxn13267_c)
   H2O + Octadecynoyl-ACP <-> octadecadienoate (n-C18:2) + ACP  (cytosol)

86. diacylglycerol kinase (n-C14:0) (rxn08295_c), EC 2.7.1.107
   ATP + 1,2-Diacyl-sn-glycerol ditetradecanoyl <-> ADP + 1,2-ditetradecanoyl-sn-glycerol 3-phosphate  (cytosol)

87. Phosphatidylglycerol synthase (n-C18:0) (rxn09113_c), EC 2.7.8.5
   CDP-1,2-dioctadecanoylglycerol + Glycerol-3-phosphate <-> Phosphatidylglycerophosphate dioctadecanoyl + CMP  (cytosol)

88. phosphatidylglycerol phosphate phosphatase (n-C18:0) (rxn09106_c), EC 3.1.3.27
   H2O + Phosphatidylglycerophosphate dioctadecanoyl <-> Phosphatidylglycerol dioctadecanoyl + Phosphate + H+  (cytosol)

89. Phosphatidylglycerol synthase (n-C14:0) (rxn09109_c), EC 2.7.8.5
   Glycerol-3-phosphate + CDP-1,2-ditetradecanoylglycerol <-> Phosphatidylglycerophosphate ditetradecanoyl + CMP  (cytosol)

90. Phosphatidylglycerol synthase (n-C16:0) (rxn09111_c), EC 2.7.8.5
   Glycerol-3-phosphate + CDP-1,2-dihexadecanoylglycerol <-> Phosphatidylglycerophosphate dihexadecanoyl + CMP  (cytosol)

91. Imidazoleglycerol-phosphate dehydratase (rxn30136_c)
   episterol ester, yeast-specific <-> imidazole acetol-phosphate + H2O  (cytosol)

92. RNA transcription (rna_rxn)
   0.5 CTP + 0.5 UTP + 2 ATP + 0.5 GTP + H2O -> RNA transcription + 2 ADP + 2 Phosphate + PPi  (cytosol)

93. rxn47493_c
   phosphoribulosylformimino-AICAR-phosphate + NH3 -> D-erythro-imidazol-glycerol-phosphate + H2O + H+ + AICAR  (cytosol)

94. Phosphatidylserine syntase (n-C18:0) (rxn09210_c), EC 2.7.8.8
   L-Serine + CDP-1,2-dioctadecanoylglycerol <-> phosphatidylserine dioctadecanoyl + CMP + 2 H+  (cytosol)

95. Phosphatidylserine decarboxylase (n-C18:0) (rxn09202_c), EC 4.1.1.65
   phosphatidylserine dioctadecanoyl + 2 H+ <-> phosphatidylethanolamine dioctadecanoyl + CO2  (cytosol)

96. DNA replication (dna_rxn)
   dATP + 0.5 dCTP + TTP + 0.5 dGTP + 4 ATP + H2O -> DNA replication + 4 ADP + 4 Phosphate + PPi  (cytosol)

97. RXN-1161 (rxn30778_c)
   Nitrite + 6 Reduced-ferredoxins <-> 6 Oxidized-ferredoxins + NH3  (cytosol)

98. rxn41598_c, EC 1.18.6.2
   40 H2O + 40 ATP + N2 + 12 Reduced-ferredoxins <-> 40 ADP + 40 Phosphate + 2 NH3 + 26 H+ + 3 H2 + 12 Oxidized-ferredoxins  (cytosol)

99. acyl-CoA:malonyl-CoA C-acyltransferase (decarboxylating, oxoacyl- (rxn05017_c), EC 2.3.1.161
   Dihydromonacolin L -> 11 NADPH + S-Adenosyl-L-methionine + Acetyl-CoA + 10 H+ + 8 Malonyl-CoA  (cytosol)

100. Malonyl Coa 4 Coumaroyl Coa Malonyltransferase Cyclizing Reducing (rxn31514_c)
   27 4-Coumaroyl-CoA + 21 NADPH + 80 H+ + 31 Malonyl-CoA -> 21 Isoliquiritigenin + 21 H2O + 21 NADP + 58 CoA + 21 CO2  (cytosol)

101. malonyl-CoA:4-coumaroyl-CoA malonyltransferase (cyclizing, reducing) (rxn05020_c), EC 2.3.1.170
   4 CoA + 3 CO2 + Isoliquiritigenin -> NADPH + H+ + 3 Malonyl-CoA + 4-Coumaroyl-CoA  (cytosol)

102. rxn06999 (rxn06999_c), EC 2.7.-.-
   Phosphatidylethanolamine <-> 1,2-Diacyl-sn-glycerol  (cytosol)

103. rxn47591_c
   NAD <-> N1-(beta-D-ribosyl)adenosine 5'(P1),5''(P2)-cyclic diphosphate + Nicotinamide  (cytosol)

104. rxn47816_c
   H2O + N1-(beta-D-ribosyl)adenosine 5'(P1),5''(P2)-cyclic diphosphate <-> Phosphoribosyl-AMP + 3 H+  (cytosol)

105. myristoyl-UDP-glucosyltransferase (monoglucosyl) (rxn10281_c)
   1,2-Diacyl-sn-glycerol ditetradecanoyl + UDP-glucose <-> UDP + Monoglucosyl-1,2 dimyristoylglycerol  (cytosol)

106. myristoyl-UDP-glucosyltransferase (diglucosyl) (rxn10272_c)
   Monoglucosyl-1,2 dimyristoylglycerol + UDP-glucose <-> Diglucosyl-1,2 dimyristoylglycerol + UDP  (cytosol)

107. RXN0-3261 (rxn26045_c), EC 3.4.11.-
   General-Protein-Substrates <-> Peptides + L-Arginine  (cytosol)

108. Flavastacin (rxn18158_c), EC 3.4.24.-, 3.4.24.76
   H2O + General-Protein-Substrates <-> 2 Peptides  (cytosol)

109. 1,4-alpha-D-Glucan:1,4-alpha-D-glucan 4-alpha-D-glycosyltransferase (rxn06881_c), EC 2.4.1.25
   5 D-Glucose + Amylose <-> H2O + 5 Maltose  (cytosol)

110. Valine:(S)-3-methyl-2-oxopentanoate aminotransferase (rxn01577_c), EC 2.6.1.32
   L-Valine + 3MOP <-> 3-Methyl-2-oxobutanoate + L-Isoleucine  (cytosol)

111. ADP Glucose Pyrophosphorylase (rxn33894_c), EC 2.7.7.27
   50 ATP + 50 Glucose-1-phosphate <-> 50 ADP + 50 PPi + Starch  (cytosol)

112. rxn40941_c, EC 6.3.2.18
   Histamine + ATP + L-Glutamate -> ADP + Phosphate + H+  (cytosol)

Genes: fsi:Flexsi_0312, aol:S58_11700, ahu:A6A40_03165, aar:Acear_2132, rpd:RPD_1153, rva:Rvan_3095, hmr:Hipma_0089, plc:PAD_277, btu:BT0178, str:Sterm_4133, btu:BT0179, bthv:CQJ30_19060, btu:BT0376, btu:BT0020, amal:I607_15875, salh:HMF8227_02526, mad:HP15_p187g91, ccr:CC_3396, btu:BT0698, cbla:CBLAS_1276, btu:BT0636, lagg:B0E33_10030, btu:BT0706, btu:BT0552, rum:CK1_05510, bane:N187_03080, hhw:NCTC503_02334, aar:Acear_1587, btu:BT0666, ade:Adeh_1368, amyy:YIM_28115, hahe:ENC22_03535, acp:A2cp1_2585, btu:BT0619, dat:HRM2_10850, kst:KSMBR1_2007, btu:BT0206, sbac:BVH56_07955, btu:BT0682, nga:Ngar_c06000, bdu:BDU_13012, btu:BT0037, btu:BT0226, psil:PMA3_17470, mgos:DIU38_006105, psf:PSE_3210, btu:BT0809, btu:BT0688, btu:BT0788, btu:BT0327